Pathway: Metabolic pathways - Ichthyobacterium seriolicida (part 2 of 3)
KEGG pathway ise01100
Organism: Ichthyobacterium seriolicida (Prokaryotes > Bacteria > Bacteroidota > Ichthyobacterium)
Genes are placed on KEGG's reference pathway by orthology. The organism may not use every step.
Only part of this genome's gene assignments is listed here.

## Coenzyme A biosynthesis, pantothenate => CoA (module M00120, complete in this genome)
Step 2: D-4'-Phosphopantothenate <=> (R)-4'-Phosphopantothenoyl-L-cysteine. CTP + D-4'-Phosphopantothenate + L-Cysteine <=> CMP + Diphosphate + (R)-4'-Phosphopantothenoyl-L-cysteine (R04231, EC 6.3.2.5). Catalysed by phosphopantothenoylcysteine decarboxylase / phosphopantothenate---cysteine ligase: JBKA6_0261.
Step 3: (R)-4'-Phosphopantothenoyl-L-cysteine <=> Pantetheine 4'-phosphate. (R)-4'-Phosphopantothenoyl-L-cysteine <=> Pantetheine 4'-phosphate + CO2 (R03269, EC 4.1.1.36). Catalysed by phosphopantothenoylcysteine decarboxylase / phosphopantothenate---cysteine ligase: JBKA6_0261.
Step 4: Pantetheine 4'-phosphate <=> Dephospho-CoA. ATP + Pantetheine 4'-phosphate <=> Diphosphate + Dephospho-CoA (R03035, EC 2.7.7.3). Catalysed by pantetheine-phosphate adenylyltransferase: JBKA6_1011.
Step 5: Dephospho-CoA <=> CoA. ATP + Dephospho-CoA <=> ADP + CoA (R00130, EC 2.7.1.24). Catalysed by dephospho-CoA kinase: JBKA6_0304.

## Adenine ribonucleotide biosynthesis, IMP => ADP,ATP (module M00049, complete in this genome)
Step 1: IMP <=> N6-(1,2-Dicarboxyethyl)-AMP. GTP + IMP + L-Aspartate <=> GDP + Orthophosphate + N6-(1,2-Dicarboxyethyl)-AMP (R01135, EC 6.3.4.4). Catalysed by adenylosuccinate synthase: JBKA6_0517.
Step 2: N6-(1,2-Dicarboxyethyl)-AMP <=> AMP. N6-(1,2-Dicarboxyethyl)-AMP <=> Fumarate + AMP (R01083, EC 4.3.2.2). Catalysed by adenylosuccinate lyase: JBKA6_0338.
Step 3: AMP <=> ADP. ATP + AMP <=> 2 ADP (R00127, EC 2.7.4.3). Catalysed by adenylate kinase: JBKA6_0930.
Step 4: ADP <=> ATP. ATP + NDP <=> ADP + Nucleoside triphosphate (R00331, EC 2.7.4.6). Catalysed by nucleoside-diphosphate kinase: JBKA6_0489.

## Fatty acid biosynthesis, initiation (module M00082, complete in this genome)
Step 1: Acetyl-CoA <=> Malonyl-CoA. ATP + Acetyl-CoA + HCO3- <=> ADP + Orthophosphate + Malonyl-CoA (R00742, EC 6.4.1.2). Catalysed by acetyl-CoA carboxylase, biotin carboxylase subunit: JBKA6_0395; acetyl-CoA carboxylase carboxyl transferase subunit alpha: JBKA6_0518; acetyl-CoA carboxylase carboxyl transferase subunit beta: JBKA6_0361; acetyl-CoA carboxylase biotin carboxyl carrier protein: JBKA6_0394.
Step 2: Malonyl-CoA <=> Malonyl-[acyl-carrier protein]. Malonyl-CoA + Acyl-carrier protein <=> CoA + Malonyl-[acyl-carrier protein] (R01626, EC 2.3.1.39). Catalysed by [acyl-carrier-protein] S-malonyltransferase: JBKA6_1365.
Step 3: From the substrate of step 1: Acetyl-CoA <=> Acetyl-[acyl-carrier protein]. Reaction R01624.
Step 4: Acetyl-[acyl-carrier protein] + Malonyl-[acyl-carrier protein] <=> Acetoacetyl-[acp]. Reaction R04355 (JBKA6_0115), as in step 1 of module M00083.
* Alternative to steps 3-4: Acetyl-CoA + Malonyl-[acyl-carrier protein] <=> Acetoacetyl-[acp]. Acetyl-CoA + Malonyl-[acyl-carrier protein] <=> Acetoacetyl-[acp] + CoA + CO2 (R10707, EC 2.3.1.180). Catalysed by 3-oxoacyl-[acyl-carrier-protein] synthase III: JBKA6_0522.

## Lipoic acid biosynthesis, plants and bacteria, octanoyl-ACP => dihydrolipoyl-E2/H (module M00881, complete in this genome)
Step 1: Octanoyl-[acp] <=> [Lipoyl-carrier protein E2]-N6-octanoyl-L-lysine. Octanoyl-[acp] + Lipoyl-carrier protein E2 <=> [Lipoyl-carrier protein E2]-N6-octanoyl-L-lysine + Acyl-carrier protein (R12427, EC 2.3.1.181). Catalysed by lipoyl(octanoyl) transferase: JBKA6_0857.
Step 2: [Lipoyl-carrier protein E2]-N6-octanoyl-L-lysine <=> Enzyme N6-(dihydrolipoyl)lysine. [Lipoyl-carrier protein E2]-N6-octanoyl-L-lysine + [Fe-S] cluster scaffold protein carrying a [4Fe-4S]2+ cluster + 2 S-Adenosyl-L-methionine + 2 Reduced [2Fe-2S] ferredoxin + 8 H+ <=> Enzyme N6-(dihydrolipoyl)lysine + [Fe-S] cluster scaffold protein + 2 Hydrogen sulfide + 4 Fe2+ + 2 L-Methionine + 2 5'-Deoxyadenosine + 2 Oxidized [2Fe-2S] ferredoxin (R12423, EC 2.8.1.8). Catalysed by lipoyl synthase: JBKA6_1180.
Step 3: From the substrate of step 1: Octanoyl-[acp] <=> [Glycine cleavage system H]-N6-octanoyl-L-lysine. Octanoyl-[acp] + Glycine cleavage system H <=> [Glycine cleavage system H]-N6-octanoyl-L-lysine + Acyl-carrier protein (R12428, EC 2.3.1.181). Catalysed by lipoyl(octanoyl) transferase: JBKA6_0857.
Step 4: [Glycine cleavage system H]-N6-octanoyl-L-lysine <=> Dihydrolipoylprotein. [Glycine cleavage system H]-N6-octanoyl-L-lysine + [Fe-S] cluster scaffold protein carrying a [4Fe-4S]2+ cluster + 2 S-Adenosyl-L-methionine + 2 Reduced [2Fe-2S] ferredoxin + 8 H+ <=> Dihydrolipoylprotein + [Fe-S] cluster scaffold protein + 2 Hydrogen sulfide + 4 Fe2+ + 2 L-Methionine + 2 5'-Deoxyadenosine + 2 Oxidized [2Fe-2S] ferredoxin (R12424, EC 2.8.1.8). Catalysed by lipoyl synthase: JBKA6_1180.

## Pyruvate oxidation, pyruvate => acetyl-CoA (module M00307, complete in this genome)
Step 1: Pyruvate + Thiamin diphosphate => 2-(alpha-Hydroxyethyl)thiamine diphosphate. Pyruvate + Thiamin diphosphate <=> 2-(alpha-Hydroxyethyl)thiamine diphosphate + CO2 (R00014, EC 1.2.4.1). Catalysed by pyruvate dehydrogenase E1 component subunit alpha: JBKA6_0320; pyruvate dehydrogenase E1 component subunit beta: JBKA6_0312.
Step 2: 2-(alpha-Hydroxyethyl)thiamine diphosphate + Enzyme N6-(lipoyl)lysine <=> [Dihydrolipoyllysine-residue acetyltransferase] S-acetyldihydrolipoyllysine + Thiamin diphosphate (R03270, EC 1.2.4.1). Catalysed by pyruvate dehydrogenase E1 component subunit alpha: JBKA6_0320; pyruvate dehydrogenase E1 component subunit beta: JBKA6_0312.
Step 3: [Dihydrolipoyllysine-residue acetyltransferase] S-acetyldihydrolipoyllysine => Acetyl-CoA + Enzyme N6-(dihydrolipoyl)lysine. Acetyl-CoA + Enzyme N6-(dihydrolipoyl)lysine <=> CoA + [Dihydrolipoyllysine-residue acetyltransferase] S-acetyldihydrolipoyllysine (R02569, EC 2.3.1.12). Catalysed by pyruvate dehydrogenase E2 component (dihydrolipoyllysine-residue acetyltransferase): JBKA6_0319.
* Alternative to steps 1-3: Pyruvate <=> Acetyl-CoA. Pyruvate + CoA + NAD+ <=> Acetyl-CoA + CO2 + NADH + H+ (R00209, EC 1.2.1.104). Catalysed by pyruvate dehydrogenase E1 component subunit alpha: JBKA6_0320; pyruvate dehydrogenase E1 component subunit beta: JBKA6_0312; dihydrolipoyl dehydrogenase: JBKA6_0914, JBKA6_1190; pyruvate dehydrogenase E2 component (dihydrolipoyllysine-residue acetyltransferase): JBKA6_0319. Alternatively: 2 Reduced ferredoxin + Acetyl-CoA + CO2 + 2 H+ <=> 2 Oxidized ferredoxin + Pyruvate + CoA (R01196, EC 1.2.7.11). Catalysed by 2-oxoglutarate/2-oxoacid ferredoxin oxidoreductase subunit alpha: JBKA6_1368; 2-oxoglutarate/2-oxoacid ferredoxin oxidoreductase subunit beta: JBKA6_0376.
Step 4: Enzyme N6-(dihydrolipoyl)lysine <=> Enzyme N6-(lipoyl)lysine. Reaction R07618 (JBKA6_0914, JBKA6_1190), as in step 6 of module M00009.

## Phosphatidylethanolamine (PE) biosynthesis, PA => PS => PE (module M00093, complete in this genome)
Step 1: Phosphatidate <=> CDP-diacylglycerol. CTP + Phosphatidate <=> Diphosphate + CDP-diacylglycerol (R01799, EC 2.7.7.41). Catalysed by phosphatidate cytidylyltransferase: JBKA6_0074.
Step 2: CDP-diacylglycerol <=> Phosphatidylserine. CDP-diacylglycerol + L-Serine <=> CMP + Phosphatidylserine (R01800, EC 2.7.8.8). Catalysed by CDP-diacylglycerol---serine O-phosphatidyltransferase: JBKA6_1036.
Step 3: Phosphatidylserine <=> Phosphatidylethanolamine. Phosphatidylserine <=> Phosphatidylethanolamine + CO2 (R02055, EC 4.1.1.65). Catalysed by phosphatidylserine decarboxylase: JBKA6_0073.

## dTDP-L-Rha biosynthesis, Glc-1P => dTDP-L-Rha (module M00793, complete in this genome)
Step 1: D-Glucose 1-phosphate <=> dTDP-glucose. dTTP + D-Glucose 1-phosphate <=> Diphosphate + dTDP-glucose (R02328, EC 2.7.7.24). Catalysed by glucose-1-phosphate thymidylyltransferase: JBKA6_1393.
Step 2: dTDP-glucose <=> dTDP-4-oxo-6-deoxy-D-glucose. dTDP-glucose <=> dTDP-4-oxo-6-deoxy-D-glucose + H2O (R06513, EC 4.2.1.46). Catalysed by dTDP-glucose 4,6-dehydratase: JBKA6_1009.
Step 3: dTDP-4-oxo-6-deoxy-D-glucose <=> dTDP-4-dehydro-beta-L-rhamnose (R06514, EC 5.1.3.13). Catalysed by dTDP-4-dehydrorhamnose 3,5-epimerase: JBKA6_0969.
Step 4: dTDP-4-dehydro-beta-L-rhamnose <=> dTDP-L-rhamnose. Reaction R02777.

## GDP-Man biosynthesis, Fru-6P => GDP-Man (module M01000, complete in this genome)
Step 1: D-Fructose 6-phosphate <=> D-Mannose 6-phosphate. D-Mannose 6-phosphate <=> D-Fructose 6-phosphate (R00772, EC 5.3.1.8). Catalysed by mannose-6-phosphate isomerase: JBKA6_0733.
Step 2: D-Mannose 6-phosphate <=> D-Mannose 1-phosphate (R01818, EC 5.4.2.8). Catalysed by phosphomannomutase: JBKA6_0652.
Step 3: D-Mannose 1-phosphate <=> GDP-mannose. GTP + D-Mannose 1-phosphate <=> Diphosphate + GDP-mannose (R00885, EC 2.7.7.13). Catalysed by mannose-1-phosphate guanylyltransferase: JBKA6_1452.

## Proline degradation, proline => glutamate (module M00970, complete in this genome)
Step 1: L-Proline <=> (S)-1-Pyrroline-5-carboxylate. L-Proline + Quinone <=> (S)-1-Pyrroline-5-carboxylate + Hydroquinone (R01253, EC 1.5.5.2). Catalysed by proline dehydrogenase: JBKA6_0992.
Step 2: (S)-1-Pyrroline-5-carboxylate <=> L-Glutamate 5-semialdehyde. L-Glutamate 5-semialdehyde <=> (S)-1-Pyrroline-5-carboxylate + H2O (R03314). Non-enzymatic.
Step 3: L-Glutamate 5-semialdehyde <=> L-Glutamate. L-Glutamate 5-semialdehyde + NADP+ + H2O <=> L-Glutamate + NADPH + H+ (R13148, EC 1.2.1.88). Catalysed by 1-pyrroline-5-carboxylate dehydrogenase: JBKA6_0592.

## Glycolysis (Embden-Meyerhof pathway), glucose => pyruvate (module M00001, partly present)
Step 1: alpha-D-Glucose <=> alpha-D-Glucose 6-phosphate. Reaction R01786 or R02189 or R09085.
Step 2: alpha-D-Glucose 6-phosphate <=> D-Fructose 6-phosphate (R13199, EC 5.3.1.9). Catalysed by glucose-6-phosphate isomerase: JBKA6_0597.
Step 3: D-Fructose 6-phosphate <=> D-Fructose 1,6-bisphosphate. Reaction R00756 or R05805.
Step 4: D-Fructose 1,6-bisphosphate <=> Glycerone phosphate + D-Glyceraldehyde 3-phosphate. Reaction R01068 (JBKA6_0873), as in step 7 of module M00003.
Step 5: Glycerone phosphate <=> D-Glyceraldehyde 3-phosphate. Reaction R01015 (JBKA6_0092), as in step 6 of module M00003.
Step 6: D-Glyceraldehyde 3-phosphate <=> 3-Phospho-D-glyceroyl phosphate. Reaction R01061 (JBKA6_1097), as in step 5 of module M00003.
Step 7: 3-Phospho-D-glyceroyl phosphate <=> 3-Phospho-D-glycerate. Reaction R01512 (JBKA6_0982), as in step 4 of module M00003.
Step 8: 3-Phospho-D-glycerate <=> 2-Phospho-D-glycerate. Reaction R01518 (JBKA6_0176), as in step 3 of module M00003.
Step 9: 2-Phospho-D-glycerate <=> Phosphoenolpyruvate. Reaction R00658 (JBKA6_0714), as in step 2 of module M00003.
Step 10: Phosphoenolpyruvate <=> Pyruvate. ATP + Pyruvate <=> ADP + Phosphoenolpyruvate (R00200, EC 2.7.1.40). Catalysed by pyruvate kinase: JBKA6_0514.

## Heme biosynthesis, bacteria, glutamyl-tRNA => coproporphyrin III => heme (module M00926, partly present)
Step 1: L-Glutamyl-tRNA(Glu) <=> (S)-4-Amino-5-oxopentanoate. Reaction R04109 (JBKA6_0558), as in step 2 of module M00121.
Step 2: (S)-4-Amino-5-oxopentanoate <=> 5-Aminolevulinate. Reaction R02272 (JBKA6_0365), as in step 3 of module M00121.
Step 3: 5-Aminolevulinate <=> Porphobilinogen. Reaction R00036 (JBKA6_1017), as in step 4 of module M00121.
Step 4: Porphobilinogen <=> Hydroxymethylbilane. Reaction R00084 (JBKA6_1339), as in step 5 of module M00121.
Step 5: Hydroxymethylbilane <=> Uroporphyrinogen III. Reaction R03165 (JBKA6_0118, JBKA6_0172), as in step 6 of module M00121.
Step 6: Uroporphyrinogen III <=> Coproporphyrinogen III. Reaction R03197 (JBKA6_0117), as in step 7 of module M00121.
Step 7: Coproporphyrinogen III <=> Coproporphyrin III. Coproporphyrinogen III + 3 Oxygen <=> Coproporphyrin III + 3 Hydrogen peroxide (R04178, EC 1.3.3.15). Catalysed by protoporphyrinogen/coproporphyrinogen III oxidase: JBKA6_1189.
Step 8: Coproporphyrin III <=> Fe-coproporphyrin III. Fe-coproporphyrin III + 2 H+ <=> Coproporphyrin III + Fe2+ (R11329, EC 4.99.1.9). Catalysed by protoporphyrin/coproporphyrin ferrochelatase: JBKA6_0687.
Step 9: Fe-coproporphyrin III <=> Heme. Reaction R11522.

## Valine/isoleucine biosynthesis, pyruvate => valine / 2-oxobutanoate => isoleucine (module M00019, partly present)
Step 1: Pyruvate <=> (S)-2-Acetolactate. Reaction R00226.
Step 2: (S)-2-Acetolactate <=> 3-Hydroxy-3-methyl-2-oxobutanoic acid (R05071, EC 1.1.1.86). Catalysed by ketol-acid reductoisomerase: JBKA6_0311.
Step 3: 3-Hydroxy-3-methyl-2-oxobutanoic acid => (R)-2,3-Dihydroxy-3-methylbutanoate. (R)-2,3-Dihydroxy-3-methylbutanoate + NADP+ <=> 3-Hydroxy-3-methyl-2-oxobutanoic acid + NADPH + H+ (R04440, EC 1.1.1.86). Catalysed by ketol-acid reductoisomerase: JBKA6_0311.
* Alternative to steps 2-3: (S)-2-Acetolactate => (R)-2,3-Dihydroxy-3-methylbutanoate. (R)-2,3-Dihydroxy-3-methylbutanoate + NADP+ <=> (S)-2-Acetolactate + NADPH + H+ (R04439, EC 1.1.1.86). Catalysed by ketol-acid reductoisomerase: JBKA6_0311.
Step 4: (R)-2,3-Dihydroxy-3-methylbutanoate <=> 3-Methyl-2-oxobutanoic acid. Reaction R04441.
Step 5: 3-Methyl-2-oxobutanoic acid <=> L-Valine. L-Valine + 2-Oxoglutarate <=> 3-Methyl-2-oxobutanoic acid + L-Glutamate (R01214, EC 2.6.1.42). Catalysed by branched-chain amino acid aminotransferase: JBKA6_0023, JBKA6_1035.
Step 6: New starting compound: 2-Oxobutanoate <=> (S)-2-Aceto-2-hydroxybutanoate. Reaction R08648.
Step 7: (S)-2-Aceto-2-hydroxybutanoate <=> (R)-3-Hydroxy-3-methyl-2-oxopentanoate (R05069, EC 1.1.1.86). Catalysed by ketol-acid reductoisomerase: JBKA6_0311.
Step 8: (R)-3-Hydroxy-3-methyl-2-oxopentanoate => (R)-2,3-Dihydroxy-3-methylpentanoate. (R)-2,3-Dihydroxy-3-methylpentanoate + NADP+ <=> (R)-3-Hydroxy-3-methyl-2-oxopentanoate + NADPH + H+ (R05068, EC 1.1.1.86). Catalysed by ketol-acid reductoisomerase: JBKA6_0311.
Step 9: (R)-2,3-Dihydroxy-3-methylpentanoate <=> (S)-3-Methyl-2-oxopentanoic acid. Reaction R05070.
Step 10: (S)-3-Methyl-2-oxopentanoic acid <=> L-Isoleucine. L-Isoleucine + 2-Oxoglutarate <=> (S)-3-Methyl-2-oxopentanoic acid + L-Glutamate (R02199, EC 2.6.1.42). Catalysed by branched-chain amino acid aminotransferase: JBKA6_0023, JBKA6_1035.

## Lysine biosynthesis, succinyl-DAP pathway, aspartate => lysine (module M00016, partly present)
Step 1: L-Aspartate <=> 4-Phospho-L-aspartate. Reaction R00480.
Step 2: 4-Phospho-L-aspartate <=> L-Aspartate 4-semialdehyde. L-Aspartate 4-semialdehyde + Orthophosphate + NADP+ <=> 4-Phospho-L-aspartate + NADPH + H+ (R02291, EC 1.2.1.11). Catalysed by aspartate-semialdehyde dehydrogenase: JBKA6_1208.
Step 3: L-Aspartate 4-semialdehyde <=> (2S,4S)-4-Hydroxy-2,3,4,5-tetrahydrodipicolinate. L-Aspartate 4-semialdehyde + Pyruvate <=> (2S,4S)-4-Hydroxy-2,3,4,5-tetrahydrodipicolinate + H2O (R10147, EC 4.3.3.7). Catalysed by 4-hydroxy-tetrahydrodipicolinate synthase: JBKA6_0513.
Step 4: (2S,4S)-4-Hydroxy-2,3,4,5-tetrahydrodipicolinate <=> 2,3,4,5-Tetrahydrodipicolinate. 2,3,4,5-Tetrahydrodipicolinate + NAD+ + H2O <=> (2S,4S)-4-Hydroxy-2,3,4,5-tetrahydrodipicolinate + NADH + H+ (R04198, EC 1.17.1.8). Catalysed by 4-hydroxy-tetrahydrodipicolinate reductase: JBKA6_0279. Alternatively: 2,3,4,5-Tetrahydrodipicolinate + NADP+ + H2O <=> (2S,4S)-4-Hydroxy-2,3,4,5-tetrahydrodipicolinate + NADPH + H+ (R04199, EC 1.17.1.8). Catalysed by 4-hydroxy-tetrahydrodipicolinate reductase: JBKA6_0279.
Step 5: 2,3,4,5-Tetrahydrodipicolinate <=> N-Succinyl-2-L-amino-6-oxoheptanedioate. Succinyl-CoA + 2,3,4,5-Tetrahydrodipicolinate + H2O <=> CoA + N-Succinyl-2-L-amino-6-oxoheptanedioate (R04365, EC 2.3.1.117). Catalysed by 2,3,4,5-tetrahydropyridine-2,6-dicarboxylate N-succinyltransferase: JBKA6_0404.
Step 6: N-Succinyl-2-L-amino-6-oxoheptanedioate <=> N-Succinyl-LL-2,6-diaminoheptanedioate. Reaction R04475.
Step 7: N-Succinyl-LL-2,6-diaminoheptanedioate <=> LL-2,6-Diaminoheptanedioate. Reaction R02734.
Step 8: LL-2,6-Diaminoheptanedioate <=> meso-2,6-Diaminoheptanedioate (R02735, EC 5.1.1.7). Catalysed by diaminopimelate epimerase: JBKA6_0500.
Step 9: meso-2,6-Diaminoheptanedioate <=> L-Lysine. Reaction R00451.

## Pimeloyl-ACP biosynthesis, BioC-BioH pathway, malonyl-ACP => pimeloyl-ACP (module M00572, partly present)
Step 1: Malonyl-[acyl-carrier protein] <=> Malonyl-[acp] methyl ester. Reaction R09543.
Step 2: Malonyl-[acp] methyl ester <=> 3-Ketoglutaryl-[acp] methyl ester. Malonyl-[acp] methyl ester + Malonyl-[acyl-carrier protein] <=> 3-Ketoglutaryl-[acp] methyl ester + CO2 + Acyl-carrier protein (R10115, EC 2.3.1.179). Catalysed by 3-oxoacyl-[acyl-carrier-protein] synthase II: JBKA6_0115.
Step 3: 3-Ketoglutaryl-[acp] methyl ester <=> 3-Hydroxyglutaryl-[acp] methyl ester. 3-Ketoglutaryl-[acp] methyl ester + NADPH + H+ <=> 3-Hydroxyglutaryl-[acp] methyl ester + NADP+ (R10116, EC 1.1.1.100). Catalysed by 3-oxoacyl-[acyl-carrier protein] reductase: JBKA6_0057.
Step 4: 3-Hydroxyglutaryl-[acp] methyl ester <=> Enoylglutaryl-[acp] methyl ester. Reaction R10117.
Step 5: Enoylglutaryl-[acp] methyl ester <=> Glutaryl-[acp] methyl ester. Enoylglutaryl-[acp] methyl ester + NADPH + H+ <=> Glutaryl-[acp] methyl ester + NADP+ (R10118, EC 1.3.1.10). Catalysed by enoyl-[acyl-carrier protein] reductase I: JBKA6_0171.
Step 6: Glutaryl-[acp] methyl ester <=> 3-Ketopimeloyl-[acp] methyl ester. Glutaryl-[acp] methyl ester + Malonyl-[acyl-carrier protein] <=> 3-Ketopimeloyl-[acp] methyl ester + CO2 + Acyl-carrier protein (R10119, EC 2.3.1.179). Catalysed by 3-oxoacyl-[acyl-carrier-protein] synthase II: JBKA6_0115.
Step 7: 3-Ketopimeloyl-[acp] methyl ester <=> 3-Hydroxypimeloyl-[acp] methyl ester. 3-Ketopimeloyl-[acp] methyl ester + NADPH + H+ <=> 3-Hydroxypimeloyl-[acp] methyl ester + NADP+ (R10120, EC 1.1.1.100). Catalysed by 3-oxoacyl-[acyl-carrier protein] reductase: JBKA6_0057.
Step 8: 3-Hydroxypimeloyl-[acp] methyl ester <=> Enoylpimeloyl-[acp] methyl ester. Reaction R10121.
Step 9: Enoylpimeloyl-[acp] methyl ester <=> Pimeloyl-[acyl-carrier protein] methyl ester. Enoylpimeloyl-[acp] methyl ester + NADPH + H+ <=> Pimeloyl-[acyl-carrier protein] methyl ester + NADP+ (R10122, EC 1.3.1.10). Catalysed by enoyl-[acyl-carrier protein] reductase I: JBKA6_0171.
Step 10: Pimeloyl-[acyl-carrier protein] methyl ester <=> Pimeloyl-[acyl-carrier protein]. Reaction R09725.

## Pyrimidine deoxyribonucleotide biosynthesis, UDP => dTTP (module M00938, partly present)
Step 1: UDP <=> dUDP. Reaction R02018 (JBKA6_0267, JBKA6_0266), as in step 7 of module M00053.
Step 2: dUDP <=> dUTP. Reaction R02331 (JBKA6_0489), as in step 8 of module M00053.
Step 3: dUTP <=> dUMP. Reaction R02100.
Step 4: dUMP <=> dTMP. dUMP + 5,10-Methylenetetrahydrofolate <=> Dihydrofolate + dTMP (R02101, EC 2.1.1.45). Catalysed by thymidylate synthase: JBKA6_1184.
Step 5: dTMP <=> dTDP. Reaction R02094.
Step 6: dTDP <=> dTTP. ATP + dTDP <=> ADP + dTTP (R02093, EC 2.7.4.6). Catalysed by nucleoside-diphosphate kinase: JBKA6_0489.

## Methionine degradation (module M00035, partly present)
Step 1: L-Methionine <=> S-Adenosyl-L-methionine. Orthophosphate + Diphosphate + S-Adenosyl-L-methionine <=> ATP + L-Methionine + H2O (R00177, EC 2.5.1.6). Catalysed by S-adenosylmethionine synthetase: JBKA6_0387.
Step 2: S-Adenosyl-L-methionine <=> S-Adenosyl-L-homocysteine. S-Adenosyl-L-methionine + DNA cytosine <=> S-Adenosyl-L-homocysteine + 5-Methylcytosine in DNA (R04858, EC 2.1.1.37). Catalysed by DNA (cytosine-5)-methyltransferase 1: JBKA6_0372.
Step 3: S-Adenosyl-L-homocysteine <=> L-Homocysteine. S-Adenosyl-L-homocysteine + H2O <=> Adenosine + L-Homocysteine (R00192, EC 3.13.2.1). Catalysed by adenosylhomocysteinase: JBKA6_0240.
Step 4: L-Serine + L-Homocysteine <=> L-Cystathionine. Reaction R01290.

## Pyrimidine ribonucleotide biosynthesis, UMP => UDP/UTP,CDP/CTP (module M00052, partly present)
Step 1: UMP <=> UDP. ATP + UMP <=> ADP + UDP (R00158, EC 2.7.4.22). Catalysed by uridylate kinase: JBKA6_0316.
Step 2: UDP <=> UTP. ATP + UDP <=> ADP + UTP (R00156, EC 2.7.4.6). Catalysed by nucleoside-diphosphate kinase: JBKA6_0489.
Step 3: UTP <=> CTP. Reaction R00571 or R00573.
Step 4: CTP <=> CDP. ATP + CDP <=> ADP + CTP (R00570, EC 2.7.4.6). Catalysed by nucleoside-diphosphate kinase: JBKA6_0489.

## Pantothenate biosynthesis, valine/L-aspartate => pantothenate (module M00119, partly present)
Step 1: L-Valine <=> 3-Methyl-2-oxobutanoic acid. Reaction R01214 (JBKA6_0023, JBKA6_1035), as in step 5 of module M00019.
Step 2: 3-Methyl-2-oxobutanoic acid <=> 2-Dehydropantoate. 5,10-Methylenetetrahydrofolate + 3-Methyl-2-oxobutanoic acid + H2O <=> Tetrahydrofolate + 2-Dehydropantoate (R01226, EC 2.1.2.11). Catalysed by 3-methyl-2-oxobutanoate hydroxymethyltransferase: JBKA6_0033.
Step 3: 2-Dehydropantoate <=> (R)-Pantoate. Reaction R02472.
Step 4: New starting compound: L-Aspartate <=> beta-Alanine. Reaction R00489.
Step 5: (R)-Pantoate + beta-Alanine <=> Pantothenate. ATP + (R)-Pantoate + beta-Alanine <=> AMP + Diphosphate + Pantothenate (R02473, EC 6.3.2.1). Catalysed by pantoate--beta-alanine ligase: JBKA6_0915.

## Serine biosynthesis, glycerate-3P => serine (module M00020, partly present)
Step 1: 3-Phospho-D-glycerate <=> 3-Phosphonooxypyruvate. 3-Phospho-D-glycerate + NAD+ <=> 3-Phosphonooxypyruvate + NADH + H+ (R01513, EC 1.1.1.95). Catalysed by D-3-phosphoglycerate dehydrogenase / 2-oxoglutarate reductase: JBKA6_0083, JBKA6_1227.
Step 2: 3-Phosphonooxypyruvate <=> O-Phospho-L-serine. O-Phospho-L-serine + 2-Oxoglutarate <=> 3-Phosphonooxypyruvate + L-Glutamate (R04173, EC 2.6.1.52). Catalysed by phosphoserine aminotransferase: JBKA6_1228.
Step 3: O-Phospho-L-serine <=> L-Serine. Reaction R00582.

## Further reactions
* Palmitoyl-CoA <=> trans-Hexadec-2-enoyl-CoA. Palmitoyl-CoA + FAD <=> trans-Hexadec-2-enoyl-CoA + FADH2 (R01279, EC 1.3.99.-). Catalysed by acyl-CoA dehydrogenase: JBKA6_0858.
* (S)-3-Hydroxyhexadecanoyl-CoA <=> 3-Oxopalmitoyl-CoA. (S)-3-Hydroxyhexadecanoyl-CoA + NAD+ <=> 3-Oxopalmitoyl-CoA + NADH + H+ (R04737, EC 1.1.1.35). Catalysed by 3-hydroxyacyl-CoA dehydrogenase: JBKA6_0860.
* Tetradecanoyl-CoA <=> trans-Tetradec-2-enoyl-CoA. Tetradecanoyl-CoA + FAD <=> trans-Tetradec-2-enoyl-CoA + FADH2 (R03990, EC 1.3.99.-). Catalysed by acyl-CoA dehydrogenase: JBKA6_0858.
* (S)-3-Hydroxytetradecanoyl-CoA <=> 3-Oxotetradecanoyl-CoA. (S)-3-Hydroxytetradecanoyl-CoA + NAD+ <=> 3-Oxotetradecanoyl-CoA + NADH (R04739, EC 1.1.1.35). Catalysed by 3-hydroxyacyl-CoA dehydrogenase: JBKA6_0860.
* Lauroyl-CoA <=> 2-trans-Dodecenoyl-CoA. Lauroyl-CoA + FAD <=> 2-trans-Dodecenoyl-CoA + FADH2 (R03857, EC 1.3.99.-). Catalysed by acyl-CoA dehydrogenase: JBKA6_0858.
* (S)-3-Hydroxydodecanoyl-CoA <=> 3-Oxododecanoyl-CoA. (S)-3-Hydroxydodecanoyl-CoA + NAD+ <=> 3-Oxododecanoyl-CoA + NADH + H+ (R04741, EC 1.1.1.35). Catalysed by 3-hydroxyacyl-CoA dehydrogenase: JBKA6_0860.
* Decanoyl-CoA <=> trans-Dec-2-enoyl-CoA. Decanoyl-CoA + FAD <=> trans-Dec-2-enoyl-CoA + FADH2 (R04754, EC 1.3.99.-). Catalysed by acyl-CoA dehydrogenase: JBKA6_0858.
* (S)-Hydroxydecanoyl-CoA <=> 3-Oxodecanoyl-CoA. (S)-Hydroxydecanoyl-CoA + NAD+ <=> 3-Oxodecanoyl-CoA + NADH + H+ (R04743, EC 1.1.1.35). Catalysed by 3-hydroxyacyl-CoA dehydrogenase: JBKA6_0860.
* Octanoyl-CoA <=> trans-Oct-2-enoyl-CoA. Octanoyl-CoA + FAD <=> trans-Oct-2-enoyl-CoA + FADH2 (R03777, EC 1.3.99.-). Catalysed by acyl-CoA dehydrogenase: JBKA6_0858.
* (S)-3-Hydroxyoctanoyl-CoA <=> 3-Oxooctanoyl-CoA. (S)-3-Hydroxyoctanoyl-CoA + NAD+ <=> 3-Oxooctanoyl-CoA + NADH + H+ (R04745, EC 1.1.1.35). Catalysed by 3-hydroxyacyl-CoA dehydrogenase: JBKA6_0860.
* Hexanoyl-CoA <=> trans-Hex-2-enoyl-CoA. Hexanoyl-CoA + FAD <=> trans-Hex-2-enoyl-CoA + FADH2 (R04751, EC 1.3.99.-). Catalysed by acyl-CoA dehydrogenase: JBKA6_0858.
* (S)-Hydroxyhexanoyl-CoA <=> 3-Oxohexanoyl-CoA. (S)-Hydroxyhexanoyl-CoA + NAD+ <=> 3-Oxohexanoyl-CoA + NADH + H+ (R04748, EC 1.1.1.35). Catalysed by 3-hydroxyacyl-CoA dehydrogenase: JBKA6_0860.
* 3-Oxohexanoyl-CoA <=> Butanoyl-CoA + Acetyl-CoA. Acetyl-CoA + Butanoyl-CoA <=> CoA + 3-Oxohexanoyl-CoA (R01177, EC 2.3.1.9). Catalysed by acetyl-CoA C-acetyltransferase: JBKA6_0766.
* Butanoyl-CoA <=> Crotonoyl-CoA. Butanoyl-CoA + FAD <=> FADH2 + Crotonoyl-CoA (R01175, EC 1.3.99.-). Catalysed by acyl-CoA dehydrogenase: JBKA6_0858.
* (S)-3-Hydroxybutanoyl-CoA <=> Acetoacetyl-CoA. (S)-3-Hydroxybutanoyl-CoA + NAD+ <=> Acetoacetyl-CoA + NADH + H+ (R01975, EC 1.1.1.35). Catalysed by 3-hydroxyacyl-CoA dehydrogenase: JBKA6_0860.
* Acetoacetyl-CoA <=> Acetyl-CoA. 2 Acetyl-CoA <=> CoA + Acetoacetyl-CoA (R00238, EC 2.3.1.9). Catalysed by acetyl-CoA C-acetyltransferase: JBKA6_0766.
* Pyruvate <=> Oxaloacetate. ATP + Pyruvate + HCO3- <=> ADP + Orthophosphate + Oxaloacetate (R00344, EC 6.4.1.1). Catalysed by pyruvate carboxylase: JBKA6_1268.
* 2-Oxoglutarate <=> L-Glutamate. L-Glutamate + NADP+ + H2O <=> 2-Oxoglutarate + Ammonia + NADPH + H+ (R00248, EC 1.4.1.4). Catalysed by glutamate dehydrogenase (NADP+): JBKA6_0527.
* D-Erythrose 4-phosphate + Glycerone phosphate <=> Sedoheptulose 1,7-bisphosphate. Sedoheptulose 1,7-bisphosphate <=> Glycerone phosphate + D-Erythrose 4-phosphate (R01829, EC 4.1.2.13). Catalysed by fructose-bisphosphate aldolase, class II: JBKA6_0873.
* Acetoacetyl-CoA + Acetyl-CoA <=> (S)-3-Hydroxy-3-methylglutaryl-CoA. (S)-3-Hydroxy-3-methylglutaryl-CoA + CoA <=> Acetyl-CoA + H2O + Acetoacetyl-CoA (R01978, EC 2.3.3.10). Catalysed by hydroxymethylglutaryl-CoA synthase: JBKA6_0072.
* Isopentenyl diphosphate <=> Dimethylallyl diphosphate (R01123, EC 5.3.3.2). Catalysed by isopentenyl-diphosphate Delta-isomerase: JBKA6_0928.
* 2-Succinylbenzoyl-CoA <=> 1,4-Dihydroxy-2-naphthoyl-CoA. 2-Succinylbenzoyl-CoA <=> 1,4-Dihydroxy-2-naphthoyl-CoA + H2O (R07263, EC 4.1.3.36). Catalysed by naphthoate synthase: JBKA6_0877.
* 1,4-Dihydroxy-2-naphthoyl-CoA <=> 1,4-Dihydroxy-2-naphthoate. 1,4-Dihydroxy-2-naphthoyl-CoA + H2O <=> 1,4-Dihydroxy-2-naphthoate + CoA (R07262, EC 3.1.2.28). Catalysed by 1,4-dihydroxy-2-naphthoyl-CoA hydrolase: JBKA6_0384.
* Glycine <=> L-Serine. 5,10-Methylenetetrahydrofolate + Glycine + H2O <=> Tetrahydrofolate + L-Serine (R00945, EC 2.1.2.1). Catalysed by glycine hydroxymethyltransferase: JBKA6_0121.
* UDP-3-O-(3-hydroxytetradecanoyl)-N-acetylglucosamine <=> UDP-3-O-(3-hydroxytetradecanoyl)-D-glucosamine. UDP-3-O-(3-hydroxytetradecanoyl)-N-acetylglucosamine + H2O <=> UDP-3-O-(3-hydroxytetradecanoyl)-D-glucosamine + Acetate (R04587, EC 3.5.1.108). Catalysed by UDP-3-O-[3-hydroxymyristoyl] N-acetylglucosamine deacetylase / 3-hydroxyacyl-[acyl-carrier-protein] dehydratase: JBKA6_0935.
* Lipid A disaccharide <=> 2,3,2'3'-Tetrakis(3-hydroxytetradecanoyl)-D-glucosaminyl-1,6-beta-D-glucosamine 1,4'-bisphosphate. ATP + Lipid A disaccharide <=> ADP + 2,3,2'3'-Tetrakis(3-hydroxytetradecanoyl)-D-glucosaminyl-1,6-beta-D-glucosamine 1,4'-bisphosphate (R04657, EC 2.7.1.130). Catalysed by tetraacyldisaccharide 4'-kinase: JBKA6_1207.
* alpha-D-Glucose 6-phosphate <=> beta-D-Glucose 6-phosphate (R02739, EC 5.3.1.9). Catalysed by glucose-6-phosphate isomerase: JBKA6_0597.
* Glycine <=> Ammonia. Glycine + Tetrahydrofolate + NAD+ <=> 5,10-Methylenetetrahydrofolate + Ammonia + CO2 + NADH + H+ (R01221, EC 1.4.1.27). Catalysed by dihydrolipoyl dehydrogenase: JBKA6_0914, JBKA6_1190.
* GTP <=> 2,5-Diamino-6-(5-phospho-D-ribosylamino)pyrimidin-4(3H)-one. GTP + 4 H2O <=> Formate + 2,5-Diamino-6-(5-phospho-D-ribosylamino)pyrimidin-4(3H)-one + 2 Orthophosphate (R00425, EC 3.5.4.25). Catalysed by 3,4-dihydroxy 2-butanone 4-phosphate synthase / GTP cyclohydrolase II: JBKA6_0671.
* D-Ribulose 5-phosphate <=> L-3,4-Dihydroxybutan-2-one 4-phosphate. D-Ribulose 5-phosphate <=> L-3,4-Dihydroxybutan-2-one 4-phosphate + Formate (R07281, EC 4.1.99.12). Catalysed by 3,4-dihydroxy 2-butanone 4-phosphate synthase / GTP cyclohydrolase II: JBKA6_0671.
* Riboflavin <=> FMN. ATP + Riboflavin <=> ADP + FMN (R00549, EC 2.7.1.26). Catalysed by riboflavin kinase / FMN adenylyltransferase: JBKA6_0542.
* FMN <=> FAD. ATP + FMN <=> Diphosphate + FAD (R00161, EC 2.7.7.2). Catalysed by riboflavin kinase / FMN adenylyltransferase: JBKA6_0542.
* L-Tyrosine <=> Iminoglycine. L-Tyrosine + S-Adenosyl-L-methionine + Reduced acceptor <=> Iminoglycine + 4-Cresol + 5'-Deoxyadenosine + L-Methionine + Acceptor (R10246, EC 4.1.99.19). Catalysed by 2-iminoacetate synthase: JBKA6_0943.
